One subsystem of Lactobacillus johnsonii 16 (Tjmoutinho/Lactobacillus), a genome-scale metabolic model of Lactobacillus johnsonii 16: 3 reactions and 1 gene.
The model file names no subsystems; reactions are grouped by the subsystem or pathway that their identifiers have in BiGG, VMH, KEGG or MetaCyc, so a group may be only a fragment of its pathway.

1. 4-hydroxy-5-phenyltetrahydro-1,3-oxazin-2-one:NAD+ oxidoreductase, EC 1.1.1.1
   NAD + 4-Hydroxy-5-phenyltetrahydro-1,3-oxazin-2-one <=> NADH + H+ + 5-Phenyl-1,3-oxazinane-2,4-dione  (cytosol)
   Genes: 1033983_._3_._peg_._825

2. alcophosphamide:NAD+ oxidoreductase, EC 1.1.1.1
   NADH + H+ + Aldophosphamide <=> NAD + Alcophosphamide  (cytosol)
   Genes: 1033983_._3_._peg_._825

3. 2-phenyl-1,3-propanediol monocarbamate:NAD+ oxidoreductase, EC 1.1.1.1
   NAD + 2-Phenyl-1,3-propanediol monocarbamate <=> NADH + H+ + 3-Carbamoyl-2-phenylpropionaldehyde  (cytosol)
   Genes: 1033983_._3_._peg_._825

Subsystem: Drug metabolism - cytochrome P450